One subsystem of phaeogem Ectocarpus sp2 MALE, a genome-scale metabolic model of Ectocarpus: 3 reactions and 11 genes.

1. ATP:ethanolamine O-phosphotransferase
   ethanolamine + ATP -> H+ + O-phosphoethanolamine + ADP  (cytosol)
   Genes: (Ecto_sp2_M_contig165_4084_1) or (Ecto_sp2_M_contig1076_605_1) or (Ecto_sp2_M_contig4811_11108_1) or (Ecto_sp2_M_contig3095_8307_1) or (Ecto_sp2_M_contig12589_1884_1 and Ecto_sp2_M_contig7102_14111_1)

2. CTP:ethanolamine-phosphate cytidylyltransferase
   H+ + O-phosphoethanolamine + CTP -> CDP-ethanolamine + diphosphate  (cytosol)
   Genes: Ecto_sp2_M_contig6605_13549_1

3. ethanolaminephosphotransferase
   a 1,2-diacyl-sn-glycerol + CDP-ethanolamine -> a phosphatidylethanolamine + CMP + H+  (cytosol)
   Genes: (Ecto_sp2_M_contig7001_14003_1) or (Ecto_sp2_M_contig12154_1620_1) or (Ecto_sp2_M_contig347_8990_1) or (Ecto_sp2_M_contig7001_14003_1 and Ecto_sp2_M_contig347_8990_1) or (Ecto_sp2_M_contig1237_1752_1)

Genes: Ecto_sp2_M_contig6605_13549_1, Ecto_sp2_M_contig165_4084_1, Ecto_sp2_M_contig1076_605_1, Ecto_sp2_M_contig4811_11108_1, Ecto_sp2_M_contig3095_8307_1, Ecto_sp2_M_contig12589_1884_1, Ecto_sp2_M_contig7102_14111_1, Ecto_sp2_M_contig7001_14003_1, Ecto_sp2_M_contig12154_1620_1, Ecto_sp2_M_contig347_8990_1, Ecto_sp2_M_contig1237_1752_1

Subsystem: phosphatidylethanolamine biosynthesis II